One subsystem of Path2Models BMID000000140456, a genome-scale metabolic model of Streptococcus pneumoniae (strain JJA): 17 reactions and 14 genes.
The model assigns no subsystems; reactions are grouped by the KEGG pathway of their KEGG reaction, so a group may be only a fragment of its pathway. Arrows are two-way because the pipeline did not curate directions.

1. L-aspartate:oxygen oxidoreductase, EC 1.4.3.16
   H(+) + hydrogen peroxide + Iminoaspartate ⇌ dioxygen + L-aspartate(1-)  (intracellular)
   KEGG R00481

2. glycerone phosphate:iminosuccinate alkyltransferase (cyclizing), EC 2.5.1.72
   Iminoaspartate + glycerone phosphate ⇌ 2 H2O + quinolinate(2-) + phosphate  (intracellular)
   KEGG R04292

3. Nicotinate-nucleotide:pyrophosphate phosphoribosyltransferase (carboxylating), EC 2.4.2.19
   2 H(+) + 5-phosphoribosyl diphosphate + quinolinate(2-) ⇌ diphosphate(3-) + CO(2) + nicotinate beta-D-ribonucleotide  (intracellular)
   Genes: SPJ_2023 or MetaCyc_GI12_1988_MONOMER
   KEGG R03348

4. ATP:nicotinamide-nucleotide adenylyltransferase, EC 2.7.7.1, 2.7.7.18
   H(+) + nicotinate beta-D-ribonucleotide + ATP ⇌ diphosphate(3-) + deamido-NAD(2-)  (intracellular)
   Genes: SPJ_1643 or MetaCyc_GI12_1613_MONOMER
   KEGG R03005

5. deamido-NAD+:ammonia ligase (AMP-forming), EC 6.3.1.5, 6.3.5.1
   H(+) + diphosphate(3-) + AMP + NAD(+) ⇌ NH4(+) + ATP + deamido-NAD(2-)  (intracellular)
   Genes: SPJ_1318 or MetaCyc_GI12_1294_MONOMER
   KEGG R00189

6. Deamido-NAD+:L-glutamine amido-ligase (AMP-forming), EC 6.3.1.5, 6.3.5.1
   H2O + ATP + deamido-NAD(2-) + L-glutamine zwitterion ⇌ H(+) + diphosphate(3-) + AMP + NAD(+) + L-glutamate  (intracellular)
   Genes: SPJ_1318 or MetaCyc_GI12_1294_MONOMER
   KEGG R00257

7. ATP:nicotinamide-nucleotide adenylyltransferase, EC 2.7.7.1, 2.7.7.18
   H(+) + ATP + beta-nicotinamide D-ribonucleotide ⇌ diphosphate(3-) + NAD(+)  (intracellular)
   Genes: SPJ_1643
   KEGG R00137

8. ATP:NAD+ 2'-phosphotransferase, EC 2.7.1.23
   H(+) + NADP(+) + ADP ⇌ ATP + NAD(+)  (intracellular)
   Genes: SPJ_1035 or MetaCyc_GI12_1015_MONOMER
   KEGG R00104

9. NADPH:NAD+ oxidoreductase, EC 1.6.1.1, 1.6.1.2
   NADPH + NAD(+) ⇌ NADH(2-) + NADP(+)  (intracellular)
   Genes: SPJ_1035
   KEGG R00112

10. NAD nucleosidase, mitochondrial, EC 3.2.2.5, 3.2.2.6, 3.5.1.-
   H2O + NAD(+) ⇌ H(+) + nicotinamide + ADP-D-ribose  (intracellular)
   KEGG R00102

11. N-Ribosylnicotinamide:orthophosphate ribosyltransferase, EC 2.4.2.1
   H(+) + nicotinamide + alpha-D-ribose 1-phosphate(2-) ⇌ beta-nicotinamide D-riboside + phosphate  (intracellular)
   Genes: SPJ_0769 or SPJ_0773
   KEGG R02294

12. Nicotinamide amidohydrolase, EC 3.5.1.19
   H2O + nicotinamide ⇌ NH4(+) + nicotinate  (intracellular)
   Genes: MetaCyc_GI12_413_MONOMER
   KEGG R01268

13. Nicotinate D-ribonucleoside:orthophosphate ribosyltransferase, EC 2.4.2.1
   H(+) + nicotinate + alpha-D-ribose 1-phosphate(2-) ⇌ beta-D-ribosylnicotinate + phosphate  (intracellular)
   Genes: SPJ_0769 or SPJ_0773
   KEGG R02295

14. Nicotinate D-ribonucleotide:diphosphate phosphoribosyltransferase, EC 2.4.2.11
   H(+) + nicotinate + 5-phosphoribosyl diphosphate ⇌ diphosphate(3-) + nicotinate beta-D-ribonucleotide  (intracellular)
   Genes: SPJ_1319 or MetaCyc_GI12_1295_MONOMER
   KEGG R01724

15. Nicotinamide-D-ribonucleotide amidohydrolase, EC 3.5.1.42
   H2O + beta-nicotinamide D-ribonucleotide ⇌ NH4(+) + nicotinate beta-D-ribonucleotide  (intracellular)
   Genes: MetaCyc_GI12_1900_MONOMER
   KEGG R02322

16. Nicotinamide D-ribonucleotide phosphoribohydrolase, EC 3.2.2.14
   H2O + beta-nicotinamide D-ribonucleotide ⇌ H(+) + nicotinamide + D-ribose 5-phosphate  (intracellular)
   KEGG R01270

17. NAD+ phosphohydrolase, EC 3.6.1.22, 3.6.1.9, 6.5.1.2
   H2O + NAD(+) ⇌ 2 H(+) + AMP + beta-nicotinamide D-ribonucleotide  (intracellular)
   KEGG R00103

Genes: SPJ_2023, MetaCyc_GI12_1988_MONOMER, SPJ_0769, SPJ_0773, SPJ_1643, MetaCyc_GI12_1613_MONOMER, SPJ_1318, MetaCyc_GI12_1294_MONOMER, SPJ_1319, MetaCyc_GI12_1295_MONOMER, SPJ_1035, MetaCyc_GI12_1015_MONOMER, MetaCyc_GI12_413_MONOMER, MetaCyc_GI12_1900_MONOMER

Subsystem: Nicotinate and nicotinamide metabolism